One subsystem of model_PCC7942_SER_SOLARIS (yazid-hoblos/SOLARIS), a genome-scale metabolic model of an organism or community that the file does not name: 13 reactions and 22 genes.
The model file names no subsystems; reactions are grouped by the subsystem or pathway that their identifiers have in BiGG, VMH, KEGG or MetaCyc, so a group may be only a fragment of its pathway.

- R-3-hydroxypalmitoyl-[acyl-carrier protein] + UDP-N-acetyl-D-glucosamine -> Acyl carrier protein + UDP-3-O-(3-hydroxyhexadecanoyl)-N-acetylglucosamine in the cytosol. UDP-N-acetylglucosamine acyltransferase (Synechococcus elongatus 7942), encoded by SYNPCC7942_RS04790 or SYNPCC7942_RS12050.
- H2O + UDP-3-O-(3-hydroxyhexadecanoyl)-N-acetylglucosamine -> Acetate + UDP-3-O-(3-hydroxyhexadecanoyl)-D-glucosamine in the cytosol. UDP-3-O-acetylglucosamine deacetylase (Synechococcus elongatus 7942), encoded by SYNPCC7942_RS04780.
- R-3-hydroxypalmitoyl-[acyl-carrier protein] + UDP-3-O-(3-hydroxyhexadecanoyl)-D-glucosamine -> Acyl carrier protein + H+ + UDP-2,3-bis(3-hydroxyhexadecanoyl)glucosamine in the cytosol. UDP-3-O-(3-hydroxypalmitoyl)glucosamine acyltransferase (Synechococcus elongatus 7942), encoded by SYNPCC7942_RS07415.
- 2,3-Bis(3-hydroxyhexadecanoyl)-beta-D-glucosaminyl 1-phosphate + UDP-2,3-bis(3-hydroxyhexadecanoyl)glucosamine -> H+ + Lipid A Disaccharide (cyanobacterial) + UDP in the cytosol. Lipid A disaccaride synthase (Synechococcus elongatus 7942), encoded by SYNPCC7942_RS04795.
- CMP-3-deoxy-D-manno-octulosonate + Lipid A Disaccharide (cyanobacterial) -> CMP + KDO-lipid IV A (Synechococcus elongatus 7942) in the cytosol. 3-deoxy-D-manno-octulosonic acid transferase, encoded by SYNPCC7942_RS11620 and SYNPCC7942_RS11625.
- 0.3128 GDP-L-fucose + 0.0865 KDO-lipid IV A (Synechococcus elongatus 7942) + 0.0558 Undecaprenyl-diphospho-N-acetylglucosamine-N-acetylmannosamine -> 0.3128 GDP + Inner core oligosaccharide lipid A (Synechococcus elongatus 7942) + 0.0558 Undecaprenyl diphosphate in the cytosol. Inner core lipid A biosynthesis, encoded by SYNPCC7942_RS11885 and SYNPCC7942_RS09555 and SYNPCC7942_RS10275 and SYNPCC7942_RS10280 and SYNPCC7942_RS10285 and SYNPCC7942_RS10290.
- ATP [cytosol] + H2O [cytosol] + Inner core oligosaccharide lipid A (Synechococcus elongatus 7942) [cytosol] -> ADP [cytosol] + H+ [cytosol] + Inner core oligosaccharide lipid A (Synechococcus elongatus 7942) [periplasm] + Phosphate [cytosol]. Inner core lipid A transport (periplasm), encoded by SYNPCC7942_RS00405.
- Inner core oligosaccharide lipid A (Synechococcus elongatus 7942) + O-antigen oligosaccharide (Synechococcus elongatus 7942) -> O-antigen bound to core oligosaccharide lipid A (Synechococcus elongatus 7942) + H2O in the periplasm. O-antigen ligation (periplasm), encoded by SYNPCC7942_RS06375 and SYNPCC7942_RS05765.
- ATP [cytosol] + O-antigen bound to core oligosaccharide lipid A (Synechococcus elongatus 7942) [periplasm] + H2O [cytosol] -> ADP [cytosol] + O-antigen bound to core oligosaccharide lipid A (Synechococcus elongatus 7942) [extracellular space] + H+ [cytosol] + Phosphate [cytosol]. O-antigen LPS transport (extracellular), no gene assigned.
- H2O + UDP-2,3-bis(3-hydroxyhexadecanoyl)glucosamine -> 2 H+ + 2,3-Bis(3-hydroxyhexadecanoyl)-beta-D-glucosaminyl 1-phosphate + UMP in the cytosol. UDP-sugar hydrolase (Synechococcus elongatus 7942), no gene assigned.
- 2.2481 GDP-D-mannose + 0.0999 UDPglucose + 0.2775 UDPgalactose -> 2.2481 GDP + 2.6255 H+ + O-antigen oligosaccharide (Synechococcus elongatus 7942) + 0.3774 UDP in the cytosol. O-antigen synthesis (Synechococcus elongatus 7942), encoded by SYNPCC7942_RS01430 and SYNPCC7942_RS09640 and SYNPCC7942_RS09645 and SYNPCC7942_RS09650 and SYNPCC7942_RS09570.
- ATP [cytosol] + H2O [cytosol] + O-antigen oligosaccharide (Synechococcus elongatus 7942) [cytosol] -> ADP [cytosol] + H+ [cytosol] + O-antigen oligosaccharide (Synechococcus elongatus 7942) [periplasm] + Phosphate [cytosol]. O-antigen transport (periplasm), encoded by SYNPCC7942_RS06375 and SYNPCC7942_RS05765.
- UDP-N-acetyl-D-mannosamine + Undecaprenyl diphospho N-acetyl-glucosamine -> H+ + UDP + Undecaprenyl-diphospho-N-acetylglucosamine-N-acetylmannosamine in the cytosol. UDP-N-acetyl-D-mannosamine transferase, encoded by SYNPCC7942_RS08420.

Subsystem: Lipopolysaccharide/O-antigen Biosynthesis